iJN678_Published (opencobra/cobratoolbox): Vitamin B6 metabolism
Organism: Synechocystis sp. PCC 6803
5 reactions and 2 genes.

- NAD+ + 1-deoxy-D-xylulose 5-phosphate + O-Phospho-4-hydroxy-L-threonine → H+ + NADH + CO2 + 2 H2O + Phosphate + Pyridoxine 5'-phosphate in the cytosol. Pyridoxine 5'-phosphate synthase (EC 1.1.1.262), encoded by sll0660.
- O2 + Pyridoxine 5'-phosphate ⇌ Hydrogen peroxide + Pyridoxal 5'-phosphate in the cytosol. pyridoxine 5'-phosphate oxidase (EC 1.4.3.5), encoded by sll1440.
- O2 + H2O + Pyridoxamine 5'-phosphate → Ammonium + Hydrogen peroxide + Pyridoxal 5'-phosphate in the cytosol. pyridoxamine 5'-phosphate oxidase (EC 1.4.3.5), encoded by sll1440.
- O2 + Pyridoxine ⇌ Hydrogen peroxide + Pyridoxal in the cytosol. pyridoxine oxidase (EC 1.4.3.5), encoded by sll1440.
- 0.5 O2 + 2 H2O + Ammonium + Pyridoxal ⇌ 2 Hydrogen peroxide + Pyridoxamine in the cytosol. pyridoxal oxidase (EC 1.4.3.5), encoded by sll1440.

Genes: sll1440, sll0660